Pathway: Glutathione metabolism - Rhodococcus sp. PAMC28705
KEGG pathway rhpm00480
Organism: Rhodococcus sp. PAMC28705 (Prokaryotes > Bacteria > Actinomycetota > Rhodococcus)
Projected from a reference pathway through KEGG orthologs, so not all of it need apply to this organism.
Only part of this genome's gene assignments is listed here.
Class: Metabolism > Metabolism of other amino acids

Reactions
  NADP+ => NADPH. 6-Phospho-D-gluconate + NADP+ <=> D-Ribulose 5-phosphate + CO2 + NADPH + H+ (R01528, EC 1.1.1.44). Catalysed by 6-phosphogluconate dehydrogenase: gnd (E5769_03775), gndA (E5769_14235).
